Zeatin biosynthesis in Zea mays
Subsystem of Evidenced-Zma-Model_SEED_model (cropsinsilico/tissue-specific-FBA-models), a genome-scale metabolic model of Zea mays. It holds 5 reactions and 1 gene.
The model file names no subsystems; reactions are grouped by the subsystem or pathway that their identifiers have in BiGG, VMH, KEGG or MetaCyc, so a group may be only a fragment of its pathway.

reaction | equation | compartment | EC | gene rule | PMID
UDPglucose:zeatin O-beta-D-glucosyltransferase | UDP-glucose + Zeatin <=> O-beta-D-Glucosylzeatin + UDP | cytosol_0 | 2.4.1.203 | GRMZM2G169628_T01.CDS | -
UDP-glucose:cis-zeatin O-beta-D-glucosyltransferase | UDP-glucose + cis-Zeatin <=> cis-Zeatin-O-glucoside + UDP | cytosol_0 | 2.4.1.215 | GRMZM2G169628_T01.CDS | -
rxn07865 | UDP-glucose + Dihydrozeatin <=> Dihydrozeatin-O-glucoside + UDP | cytosol_0 | 2.4.1.- | GRMZM2G169628_T01.CDS | -
rxn07861 | D-Ribose + N6-Dimethylallyladenine => Isopentenyl adenosine + H2O | cytosol_0 | - | unknown gene | -
rxn07862 | D-Ribose + Zeatin => trans-Zeatin riboside + H2O | cytosol_0 | - | unknown gene | -